pentacyclic triterpene biosynthesis in an organism or community that the file does not name
Subsystem of Generated from BioCyc Pathway/Genome Database (bernardnguyen/RetSynth), a genome-scale metabolic model of an organism or community that the file does not name. It holds 5 reactions and 5 genes.

1. (3S)-2,3-epoxy-2,3-dihydrosqualene mutase (cyclizing, friedelin-forming), EC 5.4.99.50
   (3S)-2,3-epoxy-2,3-dihydrosqualene <-> friedelin  (CCO-CYTOSOL)
   Genes: (G-15969) or (G-15967)

2. (3S)-2,3-epoxy-2,3-dihydrosqualene mutase (cyclizing, glutinol-forming), EC 5.4.99.49
   (3S)-2,3-epoxy-2,3-dihydrosqualene -> glutinol  (CCO-CYTOSOL)
   Genes: G-15967

3. (3S)-2,3-epoxy-2,3-dihydrosqualenee mutase (cyclizing, isomultiflorenol-forming), EC 5.4.99.36
   (3S)-2,3-epoxy-2,3-dihydrosqualene <-> isomultiflorenol  (CCO-CYTOSOL)
   Genes: G-12783

4. (3S)-2,3-epoxy-2,3-dihydrosqualene mutase (cyclizing, delta-amyrin-forming), EC 5.4.99.55
   (3S)-2,3-epoxy-2,3-dihydrosqualene <-> delta-amyrin  (CCO-CYTOSOL)
   Genes: G-15966

5. RXN-12102, EC 5.4.99.-
   (3S)-2,3-epoxy-2,3-dihydrosqualene <-> multiflorenol  (CCO-CYTOSOL)
   Genes: AT1G78500